A KEGG organism pathway
Organism: Pseudoalteromonas maricaloris SCSIO 43202 (Prokaryotes > Bacteria > other Gammaproteobacteria > Pseudoalteromonas)
The steps and any description are KEGG's general ones. This genome's genes are matched to them by orthology.

[Reactions]
UDP-glucose => UDP-glucuronate. UDP-glucose + H2O + 2 NAD+ <=> UDP-glucuronate + 2 NADH + 2 H+ (R00286, EC 1.1.1.22). Catalysed by UDPglucose 6-dehydrogenase: CTT31_02720.
L-Gulonate <=> L-Gulono-1,4-lactone. L-Gulono-1,4-lactone + H2O <=> L-Gulonate (R02933, EC 3.1.1.17). Catalysed by gluconolactonase: CTT31_22225.
2,5-Dioxopentanoate <=> 2-Oxoglutarate. 2,5-Dioxopentanoate + NADP+ + H2O <=> 2-Oxoglutarate + NADPH + H+ (R00264, EC 1.2.1.26). Catalysed by 2,5-dioxopentanoate dehydrogenase: CTT31_08325.

The pathway described above: Ascorbate and aldarate metabolism - Pseudoalteromonas maricaloris SCSIO 43202
KEGG pathway pfli00053
Class: Metabolism > Carbohydrate metabolism
